AGORA2 Streptococcus mutans NLML4: Plant polysaccharide degradation
Organism: Streptococcus mutans NLML4
11 reactions and 6 genes.

1. UDP-apiose:apigenin 7-O-beta-D-glucoside 2-O-beta-D-apiofuranosyltransferase
   Apigenin 7-O-beta-D-glucoside + UDP-apiose <-> Apigenin 7-O-[beta-D-apiosyl-(1->2)-beta-D-glucoside] + proton + UDP  (cytosol)
   Genes: SMU69_RS03535

2. Digalacturonate hydrolase
   Digalacturonate + Water <-> 2 D-Galacturonate  (cytosol)
   Genes: SMU69_RS02650 or WP_002284208.1

3. Inulin degradation by beta-2->1-fructanase
   29 Water + Chicory inulin -> 29 D-Fructose + D-glucose  (cytosol)

4. Beta-2-1 fructan degradation, extracellular, EC 3.2.1.65
   2 Water + Kestose (2 fru, 1 glc inulin-type fructo-oligosaccharide) -> 2 D-Fructose + D-glucose  (extracellular space)

5. Beta-2-1 fructan degradation, extracellular, EC 3.2.1.65
   4 Water + Kestopentaose (4 fru, 1 glc inulin-type fructo-oligosaccharide) -> 4 D-Fructose + D-glucose  (extracellular space)

6. Beta-2-1 fructan degradation, extracellular, EC 3.2.1.65
   3 Water + Kestotetraose (3 fru, 1 glc inulin-type fructo-oligosaccharide) -> 3 D-Fructose + D-glucose  (extracellular space)

7. a-galactosidase (stachyose), EC 3.2.1.22
   Water + Stachyose <-> D-Galactose + Raffinose  (cytosol)
   Genes: WP_002277861.1 or SMU69_RS02680
   MetaNetX MNXR35877

8. Raffinose galactohydrolase, EC 3.2.1.22
   Water + Raffinose -> D-Galactose + Sucrose  (cytosol)
   Genes: SMU69_RS02680 or WP_002277861.1
   MetaNetX MNXR32322

9. sucrose hydrolyzing enzyme, EC 3.2.1.26
   Water + Sucrose -> D-Fructose + D-glucose  (cytosol)
   MetaNetX MNXR93687

10. raffinose hydrolyzing enzyme, EC 3.2.1.26
   Water + Raffinose -> D-Fructose + Melibiose  (cytosol)
   Genes: SMU69_RS04245
   MetaNetX MNXR84097

11. a-galactosidase (melibiose), EC 3.2.1.22
   Water + Melibiose -> D-Galactose + D-glucose  (cytosol)
   Genes: SMU69_RS02680 or WP_002277861.1
   MetaNetX MNXR93706

Genes: SMU69_RS03535, SMU69_RS02650, WP_002284208.1, SMU69_RS02680, WP_002277861.1, SMU69_RS04245